# Phenylalanine metabolism - Salmonella enterica subsp. enterica serovar Choleraesuis
KEGG pathway sec00360
Organism: Salmonella enterica subsp. enterica serovar Choleraesuis (Prokaryotes > Bacteria > Enterobacteria > Salmonella)
Projected from a reference pathway through KEGG orthologs, so not all of it need apply to this organism.
Class: Metabolism > Amino acid metabolism

[Reactions]
* Phenylpyruvate <=> L-Phenylalanine. L-Phenylalanine + 2-Oxoglutarate <=> Phenylpyruvate + L-Glutamate (R00694, EC 2.6.1.1, 2.6.1.57, 2.6.1.9). Catalysed by aspartate aminotransferase: aspC (SCH_0955); histidinol-phosphate aminotransferase: SCH_2083; aromatic-amino-acid transaminase: tyrB (SCH_4127).
* D-Phenylalanine => Phenylpyruvate. D-Phenylalanine + H2O + Quinone <=> Phenylpyruvate + Ammonia + Hydroquinone (R01374, EC 1.4.5.1). Catalysed by D-amino-acid dehydrogenase: dadA (SCH_1796).
* Phenylacetaldehyde <=> Phenylacetic acid. Phenylacetaldehyde + NAD+ + H2O <=> Phenylacetic acid + NADH + H+ (R02536, EC 1.2.1.39). Catalysed by phenylacetaldehyde dehydrogenase: feaB (SCH_3069).
* L-Phenylalanine => N-Acetyl-L-phenylalanine. Acetyl-CoA + L-Phenylalanine <=> CoA + N-Acetyl-L-phenylalanine (R00693, EC 2.3.1.53). Catalysed by L-phenylalanine/L-methionine N-acetyltransferase: yhhY (SCH_3476).
* L-Phenylalanine => 2-Phenylacetamide. L-Phenylalanine + Oxygen <=> 2-Phenylacetamide + CO2 (R00698, EC 1.11.1.21). Catalysed by catalase-peroxidase: katG (SCH_3998).
